A KEGG organism pathway
Organism: Enterobacter hormaechei subsp. hoffmannii ECR091 (Prokaryotes > Bacteria > Enterobacteria > Enterobacter)
Genes are placed on KEGG's reference pathway by orthology. The organism may not use every step.

Reaction sequence 1
Step 1: 5-Phospho-alpha-D-ribose 1-diphosphate + L-Glutamine => 5-Phosphoribosylamine. 5-Phosphoribosylamine + Diphosphate + L-Glutamate <=> L-Glutamine + 5-Phospho-alpha-D-ribose 1-diphosphate + H2O (R01072, EC 2.4.2.14). Catalysed by amidophosphoribosyltransferase: ECR091_15130.
Step 2: 5-Phosphoribosylamine => 5'-Phosphoribosylglycinamide. ATP + 5-Phosphoribosylamine + Glycine <=> ADP + Orthophosphate + 5'-Phosphoribosylglycinamide (R04144, EC 6.3.4.13). Catalysed by phosphoribosylamine---glycine ligase: ECR091_01505.
Step 3: 5'-Phosphoribosylglycinamide => 5'-Phosphoribosyl-N-formylglycinamide. 10-Formyltetrahydrofolate + 5'-Phosphoribosylglycinamide <=> Tetrahydrofolate + 5'-Phosphoribosyl-N-formylglycinamide (R04325, EC 2.1.2.2). Catalysed by phosphoribosylglycinamide formyltransferase 1: purN (ECR091_15655). Alternatively: Formate + ATP + 5'-Phosphoribosylglycinamide <=> ADP + Orthophosphate + 5'-Phosphoribosyl-N-formylglycinamide (R06974, EC 6.3.1.21). Catalysed by phosphoribosylglycinamide formyltransferase 2: ECR091_12860.
Step 4: 5'-Phosphoribosyl-N-formylglycinamide => 2-(Formamido)-N1-(5'-phosphoribosyl)acetamidine. ATP + 5'-Phosphoribosyl-N-formylglycinamide + L-Glutamine + H2O <=> ADP + Orthophosphate + 2-(Formamido)-N1-(5'-phosphoribosyl)acetamidine + L-Glutamate (R04463, EC 6.3.5.3). Catalysed by phosphoribosylformylglycinamidine synthase: ECR091_15970.
Step 5: 2-(Formamido)-N1-(5'-phosphoribosyl)acetamidine => Aminoimidazole ribotide. ATP + 2-(Formamido)-N1-(5'-phosphoribosyl)acetamidine <=> ADP + Orthophosphate + Aminoimidazole ribotide (R04208, EC 6.3.3.1). Catalysed by phosphoribosylformylglycinamidine cyclo-ligase: ECR091_15650.
Step 6: Aminoimidazole ribotide => 5-Carboxyamino-1-(5-phospho-D-ribosyl)imidazole. ATP + Aminoimidazole ribotide + HCO3- <=> ADP + Orthophosphate + 5-Carboxyamino-1-(5-phospho-D-ribosyl)imidazole (R07404, EC 6.3.4.18). Catalysed by 5-(carboxyamino)imidazole ribonucleotide synthase: ECR091_05340.
Step 7: 5-Carboxyamino-1-(5-phospho-D-ribosyl)imidazole <=> 1-(5-Phospho-D-ribosyl)-5-amino-4-imidazolecarboxylate (R07405, EC 5.4.99.18). Catalysed by 5-(carboxyamino)imidazole ribonucleotide mutase: purE (ECR091_05345).
Step 8: 1-(5-Phospho-D-ribosyl)-5-amino-4-imidazolecarboxylate <=> 1-(5'-Phosphoribosyl)-5-amino-4-(N-succinocarboxamide)-imidazole. ATP + 1-(5-Phospho-D-ribosyl)-5-amino-4-imidazolecarboxylate + L-Aspartate <=> ADP + Orthophosphate + 1-(5'-Phosphoribosyl)-5-amino-4-(N-succinocarboxamide)-imidazole (R04591, EC 6.3.2.6). Catalysed by phosphoribosylaminoimidazole-succinocarboxamide synthase: ECR091_15565.
Step 9: 1-(5'-Phosphoribosyl)-5-amino-4-(N-succinocarboxamide)-imidazole <=> 1-(5'-Phosphoribosyl)-5-amino-4-imidazolecarboxamide. 1-(5'-Phosphoribosyl)-5-amino-4-(N-succinocarboxamide)-imidazole <=> Fumarate + 1-(5'-Phosphoribosyl)-5-amino-4-imidazolecarboxamide (R04559, EC 4.3.2.2). Catalysed by adenylosuccinate lyase: ECR091_08415.
Step 10: 1-(5'-Phosphoribosyl)-5-amino-4-imidazolecarboxamide => 1-(5'-Phosphoribosyl)-5-formamido-4-imidazolecarboxamide. 10-Formyltetrahydrofolate + 1-(5'-Phosphoribosyl)-5-amino-4-imidazolecarboxamide <=> Tetrahydrofolate + 1-(5'-Phosphoribosyl)-5-formamido-4-imidazolecarboxamide (R04560, EC 2.1.2.3). Catalysed by phosphoribosylaminoimidazolecarboxamide formyltransferase / IMP cyclohydrolase: purH (ECR091_01510).
Step 11: 1-(5'-Phosphoribosyl)-5-formamido-4-imidazolecarboxamide <=> IMP. IMP + H2O <=> 1-(5'-Phosphoribosyl)-5-formamido-4-imidazolecarboxamide (R01127, EC 3.5.4.10). Catalysed by phosphoribosylaminoimidazolecarboxamide formyltransferase / IMP cyclohydrolase: purH.

Reaction sequence 2
Step 1: IMP => Xanthosine 5'-phosphate. IMP + NAD+ + H2O <=> Xanthosine 5'-phosphate + NADH + H+ (R01130, EC 1.1.1.205). Catalysed by IMP dehydrogenase: ECR091_15730.
Step 2: Xanthosine 5'-phosphate => GMP. ATP + Xanthosine 5'-phosphate + Ammonia <=> AMP + Diphosphate + GMP (R01230, EC 6.3.5.2). Catalysed by GMP synthase (glutamine-hydrolysing): guaA (ECR091_15725). Alternatively: ATP + Xanthosine 5'-phosphate + L-Glutamine + H2O <=> AMP + Diphosphate + GMP + L-Glutamate (R01231, EC 6.3.5.2). Catalysed by GMP synthase (glutamine-hydrolysing): guaA.
Step 3: GMP <=> GDP. ATP + GMP <=> ADP + GDP (R00332, EC 2.7.4.8). Catalysed by guanylate kinase: gmk (ECR091_00760).
Step 4: GDP <=> GTP. ATP + GDP <=> ADP + GTP (R00330, EC 2.7.4.6). Catalysed by nucleoside-diphosphate kinase: ECR091_15795.

Reaction sequence 3
Step 1: IMP => N6-(1,2-Dicarboxyethyl)-AMP. GTP + IMP + L-Aspartate <=> GDP + Orthophosphate + N6-(1,2-Dicarboxyethyl)-AMP (R01135, EC 6.3.4.4). Catalysed by adenylosuccinate synthase: ECR091_02280.
Step 2: N6-(1,2-Dicarboxyethyl)-AMP => AMP. N6-(1,2-Dicarboxyethyl)-AMP <=> Fumarate + AMP (R01083, EC 4.3.2.2). Catalysed by adenylosuccinate lyase: ECR091_08415.
Step 3: AMP <=> ADP. ATP + AMP <=> 2 ADP (R00127, EC 2.7.4.3). Catalysed by adenylate kinase: adk (ECR091_05230).
Step 4: ADP <=> ATP. ATP + NDP <=> ADP + Nucleoside triphosphate (R00331, EC 2.7.4.6). Catalysed by nucleoside-diphosphate kinase: ECR091_15795.

Reaction sequence 4
Step 1: ADP => dADP. dADP + Thioredoxin disulfide + H2O <=> Thioredoxin + ADP (R02017, EC 1.17.4.1). Catalysed by ribonucleoside-diphosphate reductase alpha chain: ECR091_14800, ECR091_16570; ribonucleoside-diphosphate reductase beta chain: ECR091_14805, ECR091_16575.
Step 2: dADP <=> dATP. ATP + dADP <=> ADP + dATP (R01137, EC 2.7.4.6). Catalysed by nucleoside-diphosphate kinase: ECR091_15795.
Step 3: New starting compound: GDP => dGDP. dGDP + Thioredoxin disulfide + H2O <=> GDP + Thioredoxin (R02019, EC 1.17.4.1). Catalysed by ribonucleoside-diphosphate reductase alpha chain: ECR091_14800, ECR091_16570; ribonucleoside-diphosphate reductase beta chain: ECR091_14805, ECR091_16575.
Step 4: dGDP <=> dGTP. ATP + dGDP <=> ADP + dGTP (R01857, EC 2.7.4.6). Catalysed by nucleoside-diphosphate kinase: ECR091_15795.
Step 5: New starting compound: CDP => dCDP. dCDP + Thioredoxin disulfide + H2O <=> Thioredoxin + CDP (R02024, EC 1.17.4.1). Catalysed by ribonucleoside-diphosphate reductase alpha chain: ECR091_14800, ECR091_16570; ribonucleoside-diphosphate reductase beta chain: ECR091_14805, ECR091_16575.
Step 6: dCDP => dCTP. ATP + dCDP <=> ADP + dCTP (R02326, EC 2.7.4.6). Catalysed by nucleoside-diphosphate kinase: ECR091_15795.
Step 7: New starting compound: UDP => dUDP. dUDP + Thioredoxin disulfide + H2O <=> Thioredoxin + UDP (R02018, EC 1.17.4.1). Catalysed by ribonucleoside-diphosphate reductase alpha chain: ECR091_14800, ECR091_16570; ribonucleoside-diphosphate reductase beta chain: ECR091_14805, ECR091_16575.
Step 8: dUDP => dUTP. ATP + dUDP <=> ADP + dUTP (R02331, EC 2.7.4.6). Catalysed by nucleoside-diphosphate kinase: ECR091_15795.

Reaction sequence 5 (genes listed for only part of it)
Step 1: AMP => IMP. Reaction R00181. No gene is listed for this step.
Step 2: IMP => Inosine. IMP + H2O <=> Inosine + Orthophosphate (R01126, EC 3.1.3.5, 3.1.3.-). Catalysed by 5'-nucleotidase: ECR091_06210; 5'/3'-nucleotidase: surE (ECR091_16935); 5'-nucleotidase / UDP-sugar diphosphatase: ushA (ECR091_05255); GMP/IMP 5'-nucleotidase: ECR091_20350.
Step 3: From the substrate of step 1: AMP => Adenosine. AMP + H2O <=> Adenosine + Orthophosphate (R00183, EC 3.1.3.5). Catalysed by 5'-nucleotidase: ECR091_06210; 5'/3'-nucleotidase: surE; 5'-nucleotidase / UDP-sugar diphosphatase: ushA.
Step 4: Adenosine => Inosine. Adenosine + H2O <=> Inosine + Ammonia (R01560, EC 3.5.4.4). Catalysed by adenosine deaminase: ECR091_09495; purine-nucleoside/S-methyl-5'-thioadenosine phosphorylase / adenosine deaminase: ECR091_16210.
Step 5: Inosine <=> Hypoxanthine. Inosine + Orthophosphate <=> Hypoxanthine + alpha-D-Ribose 1-phosphate (R01863, EC 2.4.2.1). Catalysed by purine-nucleoside phosphorylase: deoD (ECR091_03225); purine-nucleoside/S-methyl-5'-thioadenosine phosphorylase / adenosine deaminase: ECR091_16210; purine/pyrimidine-nucleoside phosphorylase: ECR091_04730.
Step 6: Hypoxanthine => Xanthine. Reaction R01768 or R01769. No gene is listed for this step.
Step 7: Xanthine => Urate. Reaction R02103 or R02107. No gene is listed for this step.

Reaction sequence 6 (genes listed for only part of it)
Step 1: GMP => Guanosine. GMP + H2O <=> Guanosine + Orthophosphate (R01227, EC 3.1.3.5, 3.1.3.-). Catalysed by 5'-nucleotidase: ECR091_06210; 5'/3'-nucleotidase: surE; 5'-nucleotidase / UDP-sugar diphosphatase: ushA; GMP/IMP 5'-nucleotidase: ECR091_20350.
Step 2: Guanosine <=> Guanine. Guanosine + Orthophosphate <=> Guanine + alpha-D-Ribose 1-phosphate (R02147, EC 2.4.2.1). Catalysed by purine-nucleoside phosphorylase: deoD; purine-nucleoside/S-methyl-5'-thioadenosine phosphorylase / adenosine deaminase: ECR091_16210; purine/pyrimidine-nucleoside phosphorylase: ECR091_04730.
Step 3: Guanine => Xanthine. Reaction R01676. No gene is listed for this step.
Step 4: Xanthine => Urate. Reaction R02103 or R02107. No gene is listed for this step.

Further reactions
- 5-Hydroxyisourate => 5-Hydroxy-2-oxo-4-ureido-2,5-dihydro-1H-imidazole-5-carboxylate. 5-Hydroxyisourate + H2O <=> 5-Hydroxy-2-oxo-4-ureido-2,5-dihydro-1H-imidazole-5-carboxylate (R06601, EC 3.5.2.17). Catalysed by 5-hydroxyisourate hydrolase: ECR091_00620.
- D-Ribose 5-phosphate => 5-Phospho-alpha-D-ribose 1-diphosphate. ATP + D-Ribose 5-phosphate <=> AMP + 5-Phospho-alpha-D-ribose 1-diphosphate (R01049, EC 2.7.6.1). Catalysed by ribose-phosphate pyrophosphokinase: ECR091_12095.
- 1-(5'-Phosphoribosyl)-5-amino-4-imidazolecarboxamide <=> 5-Amino-4-imidazolecarboxyamide. 1-(5'-Phosphoribosyl)-5-amino-4-imidazolecarboxamide + Diphosphate <=> 5-Amino-4-imidazolecarboxyamide + 5-Phospho-alpha-D-ribose 1-diphosphate (R04378, EC 2.4.2.7). Catalysed by adenine phosphoribosyltransferase: ECR091_05205.
- AMP => Adenine. AMP + H2O <=> Adenine + D-Ribose 5-phosphate (R00182, EC 3.2.2.4). Catalysed by AMP nucleosidase: ECR091_13830; pyrimidine/purine-5'-nucleotide nucleosidase: ECR091_17130.
- Hypoxanthine => IMP. IMP + Diphosphate <=> Hypoxanthine + 5-Phospho-alpha-D-ribose 1-diphosphate (R01132, EC 2.4.2.8). Catalysed by hypoxanthine phosphoribosyltransferase: ECR091_03825.
- Adenine <=> Deoxyadenosine. Deoxyadenosine + Orthophosphate <=> Adenine + 2-Deoxy-D-ribose 1-phosphate (R02557, EC 2.4.2.1). Catalysed by purine-nucleoside phosphorylase: deoD.
- dAMP <=> dADP. ATP + dAMP <=> ADP + dADP (R01547, EC 2.7.4.3). Catalysed by adenylate kinase: adk.
- dAMP <=> Deoxyadenosine. dAMP + H2O <=> Deoxyadenosine + Orthophosphate (R02088, EC 3.1.3.5, 3.1.3.89). Catalysed by 5'-nucleotidase: ECR091_06210; 5'/3'-nucleotidase: surE; 5'-deoxynucleotidase: ECR091_15000; 5'-nucleotidase / UDP-sugar diphosphatase: ushA.
- Deoxyadenosine => Deoxyinosine. Deoxyadenosine + H2O <=> Deoxyinosine + Ammonia (R02556, EC 3.5.4.4). Catalysed by adenosine deaminase: ECR091_09495.
- Deoxyinosine <=> Hypoxanthine. Deoxyinosine + Orthophosphate <=> Hypoxanthine + 2-Deoxy-D-ribose 1-phosphate (R02748, EC 2.4.2.1). Catalysed by purine-nucleoside phosphorylase: deoD.
- AMP <=> Adenine. AMP + Diphosphate <=> Adenine + 5-Phospho-alpha-D-ribose 1-diphosphate (R00190, EC 2.4.2.7). Catalysed by adenine phosphoribosyltransferase: ECR091_05205.
- Inosine <=> IMP. ATP + Inosine <=> ADP + IMP (R01131, EC 2.7.1.73). Catalysed by inosine kinase: ECR091_05240.
- Adenosine <=> Adenine. Adenosine + Orthophosphate <=> Adenine + alpha-D-Ribose 1-phosphate (R01561, EC 2.4.2.1). Catalysed by purine-nucleoside phosphorylase: deoD; purine-nucleoside/S-methyl-5'-thioadenosine phosphorylase / adenosine deaminase: ECR091_16210; purine/pyrimidine-nucleoside phosphorylase: ECR091_04730.
- Xanthine => Xanthosine 5'-phosphate. Xanthosine 5'-phosphate + Diphosphate <=> Xanthine + 5-Phospho-alpha-D-ribose 1-diphosphate (R02142, EC 2.4.2.22, 2.4.2.8). Catalysed by hypoxanthine phosphoribosyltransferase: ECR091_03825; xanthine phosphoribosyltransferase: ECR091_04380.
- Xanthosine 5'-phosphate => Xanthosine. Xanthosine 5'-phosphate + H2O <=> Xanthosine + Orthophosphate (R02719, EC 3.1.3.5). Catalysed by 5'-nucleotidase: ECR091_06210; 5'/3'-nucleotidase: surE; 5'-nucleotidase / UDP-sugar diphosphatase: ushA.
- Xanthosine <=> Xanthine. Xanthosine + Orthophosphate <=> Xanthine + alpha-D-Ribose 1-phosphate (R02297, EC 2.4.2.1). Catalysed by purine-nucleoside phosphorylase: deoD; purine/pyrimidine-nucleoside phosphorylase: ECR091_04730.
- Urea => HCO3- + Ammonia. Urea + 2 H2O <=> HCO3- + 2 Ammonia (R13420, EC 3.5.1.5). Catalysed by urease subunit alpha: ureC (ECR091_18700); urease subunit beta: ureB (ECR091_18695); urease subunit gamma: ureA (ECR091_18690).
- Carbamoyl phosphate => HCO3- + Ammonia. ATP + Ammonia + HCO3- <=> ADP + Carbamoyl phosphate + H2O (R00150, EC 2.7.2.2). Catalysed by carbamate kinase: ECR091_02675.
- P1,P4-Bis(5'-adenosyl)tetraphosphate => ADP. P1,P4-Bis(5'-adenosyl)tetraphosphate + H2O <=> 2 ADP (R00125, EC 3.6.1.41). Catalysed by bis(5'-nucleosyl)-tetraphosphatase (symmetrical): apaH (ECR091_03450).
- ATP => AMP. ATP + H2O <=> AMP + Diphosphate (R00087, EC 3.6.1.9). Catalysed by nucleoside triphosphate diphosphatase: mazG (ECR091_17055).
- ATP => 3',5'-Cyclic AMP. ATP <=> 3',5'-Cyclic AMP + Diphosphate (R00089, EC 4.6.1.1). Catalysed by adenylate cyclase, class 1: cyaA (ECR091_01085).
- 3',5'-Cyclic AMP => AMP. 3',5'-Cyclic AMP + H2O <=> AMP (R00191, EC 3.1.4.53). Catalysed by 3',5'-cyclic-AMP phosphodiesterase: ECR091_18570.
- ATP => dATP. ATP + Formate <=> dATP + CO2 + H2O (R11634, EC 1.1.98.6). Catalysed by ribonucleoside-triphosphate reductase (formate): ECR091_02605.
- GMP => IMP. IMP + Ammonia + NADP+ <=> GMP + NADPH + H+ (R01134, EC 1.7.1.7). Catalysed by GMP reductase: ECR091_03710.
- GMP <=> Guanosine. ATP + Guanosine <=> ADP + GMP (R01228, EC 2.7.1.73). Catalysed by inosine kinase: ECR091_05240.
- Guanine => GMP. GMP + Diphosphate <=> Guanine + 5-Phospho-alpha-D-ribose 1-diphosphate (R01229, EC 2.4.2.22, 2.4.2.8). Catalysed by hypoxanthine phosphoribosyltransferase: ECR091_03825; xanthine phosphoribosyltransferase: ECR091_04380.
- dGTP => dGMP. dGTP + H2O <=> dGMP + Diphosphate (R01855, EC 3.6.1.-). Catalysed by XTP/dITP diphosphohydrolase: ECR091_18020.
- dGMP <=> Deoxyguanosine. dGMP + H2O <=> Deoxyguanosine + Orthophosphate (R01968, EC 3.1.3.5, 3.1.3.89). Catalysed by 5'-nucleotidase: ECR091_06210; 5'/3'-nucleotidase: surE; 5'-deoxynucleotidase: ECR091_15000; 5'-nucleotidase / UDP-sugar diphosphatase: ushA.
- dGMP <=> dGDP. ATP + dGMP <=> ADP + dGDP (R02090, EC 2.7.4.8). Catalysed by guanylate kinase: gmk.
- N6-Succino-2-amino-2'-deoxyadenylate => dZMP. N6-Succino-2-amino-2'-deoxyadenylate <=> dZMP + Fumarate (R12851, EC 4.3.2.2). Catalysed by adenylosuccinate lyase: ECR091_08415.
- dZMP => dZDP. dZMP + ATP <=> dZDP + ADP (R12852, EC 2.7.4.8). Catalysed by guanylate kinase: gmk.
- dZDP => dZTP. dZDP + ATP <=> dZTP + ADP (R12853, EC 2.7.4.6). Catalysed by nucleoside-diphosphate kinase: ECR091_15795.
- Deoxyguanosine <=> Guanine. Deoxyguanosine + Orthophosphate <=> Guanine + 2-Deoxy-D-ribose 1-phosphate (R01969, EC 2.4.2.1). Catalysed by purine-nucleoside phosphorylase: deoD.
- dGTP => Deoxyguanosine. dGTP + H2O <=> Deoxyguanosine + Triphosphate (R01856, EC 3.1.5.1). Catalysed by dGTPase: dgt (ECR091_03995).
- GTP => GMP. GTP + H2O <=> GMP + Diphosphate (R00426, EC 3.6.1.9). Catalysed by nucleoside triphosphate diphosphatase: mazG.
- GTP => Guanosine 3'-diphosphate 5'-triphosphate. ATP + GTP <=> AMP + Guanosine 3'-diphosphate 5'-triphosphate (R00429, EC 2.7.6.5). Catalysed by GTP pyrophosphokinase: relA (ECR091_17060); GTP diphosphokinase / guanosine-3',5'-bis(diphosphate) 3'-diphosphatase: ECR091_00750.
- Guanosine 3'-diphosphate 5'-triphosphate <=> Guanosine 3',5'-bis(diphosphate). Guanosine 3'-diphosphate 5'-triphosphate + H2O <=> Guanosine 3',5'-bis(diphosphate) + Orthophosphate (R03409, EC 3.6.1.11, 3.6.1.40). Catalysed by exopolyphosphatase / guanosine-5'-triphosphate,3'-diphosphate pyrophosphatase: ECR091_00970, ECR091_15665.
- Guanosine 3',5'-bis(diphosphate) <=> GDP. Guanosine 3',5'-bis(diphosphate) + H2O <=> GDP + Diphosphate (R00336, EC 3.1.7.2). Catalysed by GTP diphosphokinase / guanosine-3',5'-bis(diphosphate) 3'-diphosphatase: ECR091_00750.
- GTP => 3',5'-Cyclic GMP. GTP <=> 3',5'-Cyclic GMP + Diphosphate (R00434, EC 4.6.1.1). Catalysed by adenylate cyclase, class 1: cyaA.
- GTP => dGTP. GTP + Formate <=> dGTP + CO2 + H2O (R11633, EC 1.1.98.6). Catalysed by ribonucleoside-triphosphate reductase (formate): ECR091_02605.
- ITP => IDP. ITP + H2O <=> IDP + Orthophosphate (R00719, EC 3.6.1.73). Catalysed by inosine/xanthosine triphosphatase: yjjX (ECR091_03280).
- IDP <=> ITP. ATP + IDP <=> ADP + ITP (R00722, EC 2.7.4.6). Catalysed by nucleoside-diphosphate kinase: ECR091_15795.
- ITP => IMP. ITP + H2O <=> IMP + Diphosphate (R00720, EC 3.6.1.66). Catalysed by XTP/dITP diphosphohydrolase: ECR091_18020; nucleoside triphosphate diphosphatase: mazG.
- ADP-ribose => D-Ribose 5-phosphate. ADP-ribose + H2O <=> AMP + D-Ribose 5-phosphate (R01054, EC 3.6.1.13, 3.6.1.-). Catalysed by ADP-ribose diphosphatase: nudF (ECR091_18580); ADP compounds hydrolase: nudE (ECR091_20335).
- alpha-D-Ribose 1-phosphate <=> D-Ribose 5-phosphate (R01057, EC 5.4.2.2, 5.4.2.7). Catalysed by phosphoglucomutase: ECR091_06275; phosphopentomutase: ECR091_03220.
- XTP => Xanthosine 5'-phosphate. XTP + H2O <=> Xanthosine 5'-phosphate + Diphosphate (R02720, EC 3.6.1.66). Catalysed by XTP/dITP diphosphohydrolase: ECR091_18020.
- dIDP <=> dITP. ATP + dIDP <=> ADP + dITP (R03530, EC 2.7.4.6). Catalysed by nucleoside-diphosphate kinase: ECR091_15795.
- dITP => 2'-Deoxyinosine 5'-phosphate. dITP + H2O <=> 2'-Deoxyinosine 5'-phosphate + Diphosphate (R03531, EC 3.6.1.66). Catalysed by XTP/dITP diphosphohydrolase: ECR091_18020.
- 2',3'-Cyclic AMP => 3'-AMP. 2',3'-Cyclic AMP + H2O <=> 3'-AMP (R03537, EC 3.1.4.16). Catalysed by 2',3'-cyclic-nucleotide 2'-phosphodiesterase / 3'-nucleotidase: cpdB (ECR091_02445).
- 3'-AMP => Adenosine. 3'-AMP + H2O <=> Adenosine + Orthophosphate (R01562, EC 3.1.3.6). Catalysed by 2',3'-cyclic-nucleotide 2'-phosphodiesterase / 3'-nucleotidase: cpdB; 5'/3'-nucleotidase: surE.
- 2',3'-Cyclic GMP => Guanosine 3'-phosphate. 2',3'-Cyclic GMP + H2O <=> Guanosine 3'-phosphate (R05135, EC 3.1.4.16). Catalysed by 2',3'-cyclic-nucleotide 2'-phosphodiesterase / 3'-nucleotidase: cpdB.
- Guanosine 3'-phosphate => Guanosine. Guanosine 3'-phosphate + H2O <=> Guanosine + Orthophosphate (R02148, EC 3.1.3.6). Catalysed by 2',3'-cyclic-nucleotide 2'-phosphodiesterase / 3'-nucleotidase: cpdB; 5'/3'-nucleotidase: surE.
- Sulfate => Adenylyl sulfate. ATP + Sulfate <=> Diphosphate + Adenylyl sulfate (R00529, EC 2.7.7.4). Catalysed by sulfate adenylyltransferase subunit 1: cysN (ECR091_16970); sulfate adenylyltransferase subunit 2: ECR091_16975.
- Adenylyl sulfate => 3'-Phosphoadenylyl sulfate. ATP + Adenylyl sulfate <=> ADP + 3'-Phosphoadenylyl sulfate (R00509, EC 2.7.1.25). Catalysed by adenylylsulfate kinase: ECR091_16965.

Name of this pathway: Purine metabolism - Enterobacter hormaechei subsp. hoffmannii ECR091
KEGG pathway eclc00230
Class: Metabolism > Nucleotide metabolism

Modules complete in this genome
- De novo purine biosynthesis, PRPP + glutamine => IMP (M00048)
- Adenine ribonucleotide biosynthesis, IMP => ADP,ATP (M00049)
- Guanine ribonucleotide biosynthesis, IMP => GDP,GTP (M00050)
- Deoxyribonucleotide biosynthesis, ADP/GDP/CDP/UDP => dATP/dGTP/dCTP/dUTP (M00053)
- PRPP biosynthesis, ribose-5P => PRPP (M00005)
